A KEGG organism pathway
Organism: Streptomyces changanensis (Prokaryotes > Bacteria > Actinomycetota > Streptomyces) (part 1 of 2)
The steps and any description are KEGG's general ones. This genome's genes are matched to them by orthology.

Reaction sequence 1
(1) beta-D-Glucose 6-phosphate <=> D-Glucono-1,5-lactone 6-phosphate. beta-D-Glucose 6-phosphate + NADP+ <=> D-Glucono-1,5-lactone 6-phosphate + NADPH + H+ (R02736, EC 1.1.1.363, 1.1.1.49). Catalysed by glucose-6-phosphate 1-dehydrogenase: zwf (NRO40_06410). Alternatively: beta-D-Glucose 6-phosphate + NAD+ <=> D-Glucono-1,5-lactone 6-phosphate + NADH + H+ (R10907, EC 1.1.1.363). Catalysed by glucose-6-phosphate 1-dehydrogenase: zwf.
(2) D-Glucono-1,5-lactone 6-phosphate <=> 6-Phospho-D-gluconate. D-Glucono-1,5-lactone 6-phosphate + H2O <=> 6-Phospho-D-gluconate (R02035, EC 3.1.1.31). Catalysed by 6-phosphogluconolactonase: pgl (NRO40_06420).
(3) 6-Phospho-D-gluconate <=> D-Ribulose 5-phosphate. 6-Phospho-D-gluconate + NADP+ <=> D-Ribulose 5-phosphate + CO2 + NADPH + H+ (R01528, EC 1.1.1.44). Catalysed by 6-phosphogluconate dehydrogenase: gnd (NRO40_14825). Alternatively: 6-Phospho-D-gluconate + NAD+ <=> D-Ribulose 5-phosphate + CO2 + NADH + H+ (R10221, EC 1.1.1.343). Catalysed by 6-phosphogluconate dehydrogenase: gnd.
(4) D-Ribulose 5-phosphate <=> D-Xylulose 5-phosphate (R01529, EC 5.1.3.1). Catalysed by ribulose-phosphate 3-epimerase: rpe (NRO40_04140).
(5) From the product of step 3: D-Ribulose 5-phosphate <=> D-Ribose 5-phosphate. D-Ribose 5-phosphate <=> D-Ribulose 5-phosphate (R01056, EC 5.3.1.6). Catalysed by ribose 5-phosphate isomerase B: NRO40_09530.
(6) D-Ribose 5-phosphate + D-Xylulose 5-phosphate <=> Sedoheptulose 7-phosphate + D-Glyceraldehyde 3-phosphate. Sedoheptulose 7-phosphate + D-Glyceraldehyde 3-phosphate <=> D-Ribose 5-phosphate + D-Xylulose 5-phosphate (R01641, EC 2.2.1.1). Catalysed by transketolase: tkt (NRO40_06400), NRO40_24895.
(7) Sedoheptulose 7-phosphate + D-Glyceraldehyde 3-phosphate <=> D-Erythrose 4-phosphate + D-Fructose 6-phosphate (R08575, EC 2.2.1.2). Catalysed by transaldolase: tal (NRO40_06405).
(8) D-Erythrose 4-phosphate + D-Xylulose 5-phosphate <=> D-Fructose 6-phosphate + D-Glyceraldehyde 3-phosphate. D-Fructose 6-phosphate + D-Glyceraldehyde 3-phosphate <=> D-Erythrose 4-phosphate + D-Xylulose 5-phosphate (R01067, EC 2.2.1.1). Catalysed by transketolase: tkt, NRO40_24895.
(9) D-Fructose 6-phosphate <=> alpha-D-Glucose 6-phosphate. alpha-D-Glucose 6-phosphate <=> D-Fructose 6-phosphate (R13199, EC 5.3.1.9). Catalysed by glucose-6-phosphate isomerase: pgi (NRO40_06435).
(10) alpha-D-Glucose 6-phosphate <=> beta-D-Glucose 6-phosphate (R02739, EC 5.3.1.9). Catalysed by glucose-6-phosphate isomerase: pgi.

Reaction sequence 2
(1) L-Aspartate <=> 4-Phospho-L-aspartate. ATP + L-Aspartate <=> ADP + 4-Phospho-L-aspartate (R00480, EC 2.7.2.4). Catalysed by aspartate kinase: NRO40_16140.
(2) 4-Phospho-L-aspartate <=> L-Aspartate 4-semialdehyde. L-Aspartate 4-semialdehyde + Orthophosphate + NADP+ <=> 4-Phospho-L-aspartate + NADPH + H+ (R02291, EC 1.2.1.11). Catalysed by aspartate-semialdehyde dehydrogenase: NRO40_09590.
(3) L-Aspartate 4-semialdehyde <=> L-2,4-Diaminobutanoate. L-Glutamate + L-Aspartate 4-semialdehyde <=> 2-Oxoglutarate + L-2,4-Diaminobutanoate (R06977, EC 2.6.1.76). Catalysed by diaminobutyrate-2-oxoglutarate transaminase: ectB (NRO40_06095), NRO40_22455, NRO40_24150.
(4) L-2,4-Diaminobutanoate <=> N(gamma)-Acetyldiaminobutyrate. L-2,4-Diaminobutanoate + Acetyl-CoA <=> N(gamma)-Acetyldiaminobutyrate + CoA (R06978, EC 2.3.1.178). Catalysed by L-2,4-diaminobutyric acid acetyltransferase: ectA (NRO40_06090).
(5) N(gamma)-Acetyldiaminobutyrate <=> Ectoine. N(gamma)-Acetyldiaminobutyrate <=> H2O + Ectoine (R06979, EC 4.2.1.108). Catalysed by L-ectoine synthase: NRO40_06100.

Reaction sequence 3
(1) Sulfate <=> Adenylyl sulfate. ATP + Sulfate <=> Diphosphate + Adenylyl sulfate (R00529, EC 2.7.7.4). Catalysed by sulfate adenylyltransferase subunit 1: NRO40_23705, NRO40_23845; sulfate adenylyltransferase subunit 2: cysD (NRO40_23700), cysD (NRO40_23850).
(2) Adenylyl sulfate <=> 3'-Phosphoadenylyl sulfate. ATP + Adenylyl sulfate <=> ADP + 3'-Phosphoadenylyl sulfate (R00509, EC 2.7.1.25). Catalysed by adenylylsulfate kinase: cysC (NRO40_23695), NRO40_23715, cysC (NRO40_23855).
(3) 3'-Phosphoadenylyl sulfate <=> Sulfite. Thioredoxin + 3'-Phosphoadenylyl sulfate <=> Thioredoxin disulfide + Sulfite + Adenosine 3',5'-bisphosphate (R02021, EC 1.8.4.8). Catalysed by phosphoadenosine phosphosulfate reductase: NRO40_23860.
(4) Sulfite <=> Hydrogen sulfide. Hydrogen sulfide + 6 Oxidized ferredoxin + 3 H2O <=> Sulfite + 6 Reduced ferredoxin + 6 H+ (R00859, EC 1.8.7.1). Catalysed by sulfite reductase (ferredoxin): NRO40_23870.

Reaction sequence 4
(1) Acetyl-CoA <=> Acetyl phosphate. Acetyl-CoA + Orthophosphate <=> CoA + Acetyl phosphate (R00230, EC 2.3.1.8). Catalysed by phosphate acetyltransferase: pta (NRO40_20910).
(2) Acetyl phosphate <=> Acetate. ATP + Acetate <=> ADP + Acetyl phosphate (R00315, EC 2.7.2.1). Catalysed by acetate kinase: NRO40_20905.

Reaction sequence 5
(1) Phosphoenolpyruvate + CO2 <=> Oxaloacetate. Orthophosphate + Oxaloacetate <=> H2O + Phosphoenolpyruvate + CO2 (R00345, EC 4.1.1.31). Catalysed by phosphoenolpyruvate carboxylase: ppc (NRO40_12060).
(2) Oxaloacetate <=> (S)-Malate. (S)-Malate + NAD+ <=> Oxaloacetate + NADH + H+ (R00342, EC 1.1.1.37). Catalysed by malate dehydrogenase: NRO40_18475.

Reaction sequence 6 (genes listed for only part of it)
(1) Acetyl-CoA <=> Pyruvate. 2 Reduced ferredoxin + Acetyl-CoA + CO2 + 2 H+ <=> 2 Oxidized ferredoxin + Pyruvate + CoA (R01196, EC 1.2.7.11). Catalysed by 2-oxoglutarate/2-oxoacid ferredoxin oxidoreductase subunit alpha: NRO40_17655; 2-oxoglutarate/2-oxoacid ferredoxin oxidoreductase subunit beta: NRO40_17650.
(2) Pyruvate <=> Phosphoenolpyruvate. ATP + Pyruvate + Orthophosphate <=> AMP + Phosphoenolpyruvate + Diphosphate (R00206, EC 2.7.9.1). Catalysed by pyruvate, orthophosphate dikinase: ppdK (NRO40_09010).
(3) Phosphoenolpyruvate <=> Oxaloacetate. Reaction R00345 (ppc), as in step 1 of reaction sequence 5.
(4) Oxaloacetate <=> (S)-Malate. Reaction R00342 (NRO40_18475), as in step 2 of reaction sequence 5.
(5) (S)-Malate <=> Fumarate. (S)-Malate <=> Fumarate + H2O (R01082, EC 4.2.1.2). Catalysed by fumarate hydratase, class I: NRO40_19345; fumarate hydratase, class II: NRO40_19335.
(6) Fumarate <=> Succinate. Quinone + Succinate <=> Hydroquinone + Fumarate (R02164, EC 1.3.5.1). Catalysed by succinate dehydrogenase flavoprotein subunit: sdhA (NRO40_18615), NRO40_27210; succinate dehydrogenase iron-sulfur subunit: NRO40_18610, NRO40_27215; succinate dehydrogenase cytochrome b subunit: sdhC (NRO40_18625), NRO40_27205; succinate dehydrogenase membrane anchor subunit: NRO40_18620.
(7) Succinate <=> Succinyl-CoA. ATP + Succinate + CoA <=> ADP + Orthophosphate + Succinyl-CoA (R00405, EC 6.2.1.5). Catalysed by succinyl-CoA synthetase alpha subunit: sucD (NRO40_18400); succinyl-CoA synthetase beta subunit: sucC (NRO40_18395).
(8) Succinyl-CoA <=> 2-Oxoglutarate. 2 Reduced ferredoxin + Succinyl-CoA + CO2 + 2 H+ <=> 2 Oxidized ferredoxin + 2-Oxoglutarate + CoA (R01197, EC 1.2.7.11, 1.2.7.3). Catalysed by 2-oxoglutarate/2-oxoacid ferredoxin oxidoreductase subunit alpha: NRO40_17655; 2-oxoglutarate/2-oxoacid ferredoxin oxidoreductase subunit beta: NRO40_17650.
(9) 2-Oxoglutarate <=> Isocitrate. Isocitrate + NADP+ <=> 2-Oxoglutarate + CO2 + NADPH + H+ (R00267, EC 1.1.1.42). Catalysed by isocitrate dehydrogenase: NRO40_26595.
(10) Isocitrate <=> cis-Aconitate. Isocitrate <=> cis-Aconitate + H2O (R01900, EC 4.2.1.3). Catalysed by aconitate hydratase: NRO40_23445.
(11) cis-Aconitate <=> Citrate. Citrate <=> cis-Aconitate + H2O (R01325, EC 4.2.1.3). Catalysed by aconitate hydratase: NRO40_23445.
(12) Citrate <=> (3S)-Citryl-CoA. Reaction R01322. No gene is listed for this step.
(13) (3S)-Citryl-CoA <=> Oxaloacetate + Acetyl-CoA. Reaction R00354. No gene is listed for this step.

Reaction sequence 7 (genes listed for only part of it)
(1) CO2 + D-Ribulose 1,5-bisphosphate <=> 3-Phospho-D-glycerate. Reaction R00024. No gene is listed for this step.
(2) 3-Phospho-D-glycerate <=> 3-Phospho-D-glyceroyl phosphate. ATP + 3-Phospho-D-glycerate <=> ADP + 3-Phospho-D-glyceroyl phosphate (R01512, EC 2.7.2.3). Catalysed by phosphoglycerate kinase: NRO40_06455.
(3) 3-Phospho-D-glyceroyl phosphate <=> D-Glyceraldehyde 3-phosphate. D-Glyceraldehyde 3-phosphate + Orthophosphate + NAD+ <=> 3-Phospho-D-glyceroyl phosphate + NADH + H+ (R01061, EC 1.2.1.12). Catalysed by glyceraldehyde 3-phosphate dehydrogenase (phosphorylating): gap (NRO40_01820), NRO40_02475, gap (NRO40_06460).
(4) D-Glyceraldehyde 3-phosphate <=> Glycerone phosphate (R01015, EC 5.3.1.1). Catalysed by triosephosphate isomerase (TIM): tpiA (NRO40_06450).
(5) D-Glyceraldehyde 3-phosphate + Glycerone phosphate <=> D-Fructose 1,6-bisphosphate. D-Fructose 1,6-bisphosphate <=> Glycerone phosphate + D-Glyceraldehyde 3-phosphate (R01068, EC 4.1.2.13). Catalysed by fructose-bisphosphate aldolase, class II: NRO40_13465, fbaA (NRO40_15965).
(6) D-Fructose 1,6-bisphosphate <=> D-Fructose 6-phosphate. D-Fructose 1,6-bisphosphate + H2O <=> D-Fructose 6-phosphate + Orthophosphate (R00762, EC 3.1.3.11). Catalysed by fructose-1,6-bisphosphatase II: glpX (NRO40_19360).
(7) D-Fructose 6-phosphate + D-Glyceraldehyde 3-phosphate <=> D-Erythrose 4-phosphate + D-Xylulose 5-phosphate. Reaction R01067 (tkt, NRO40_24895), as in step 8 of reaction sequence 1.
(8) D-Erythrose 4-phosphate + Glycerone phosphate <=> Sedoheptulose 1,7-bisphosphate. Sedoheptulose 1,7-bisphosphate <=> Glycerone phosphate + D-Erythrose 4-phosphate (R01829, EC 4.1.2.13). Catalysed by fructose-bisphosphate aldolase, class II: NRO40_13465, fbaA.
(9) From the product of step 7: D-Erythrose 4-phosphate + D-Fructose 6-phosphate <=> Sedoheptulose 7-phosphate + D-Glyceraldehyde 3-phosphate. Reaction R08575 (tal), as in step 7 of reaction sequence 1.
(10) From the product of step 8: Sedoheptulose 1,7-bisphosphate <=> Sedoheptulose 7-phosphate. Reaction R01845. No gene is listed for this step.
(11) Sedoheptulose 7-phosphate + D-Glyceraldehyde 3-phosphate <=> D-Ribose 5-phosphate + D-Xylulose 5-phosphate. Reaction R01641 (tkt, NRO40_24895), as in step 6 of reaction sequence 1.
(12) D-Ribose 5-phosphate <=> D-Ribulose 5-phosphate. Reaction R01056 (NRO40_09530), as in step 5 of reaction sequence 1.
(13) From the product of step 11: D-Xylulose 5-phosphate <=> D-Ribulose 5-phosphate. Reaction R01529 (rpe), as in step 4 of reaction sequence 1.
(14) D-Ribulose 5-phosphate <=> D-Ribulose 1,5-bisphosphate. Reaction R01523. No gene is listed for this step.

Reaction sequence 8 (genes listed for only part of it)
(1) L-Lysine <=> 5-Aminopentanamide. L-Lysine + Oxygen <=> 5-Aminopentanamide + CO2 + H2O (R00449, EC 1.13.12.2). Catalysed by lysine 2-monooxygenase: NRO40_04070.
(2) 5-Aminopentanamide <=> 5-Aminopentanoate. 5-Aminopentanamide + H2O <=> 5-Aminopentanoate + Ammonia (R02273, EC 3.5.1.30). Catalysed by 5-aminopentanamidase: NRO40_04075.
(3) 5-Aminopentanoate <=> 5-Oxopentanoate. 5-Aminopentanoate + 2-Oxoglutarate <=> 5-Oxopentanoate + L-Glutamate (R02274, EC 2.6.1.48). Catalysed by 4-aminobutyrate aminotransferase / (S)-3-amino-2-methylpropionate transaminase / 5-aminovalerate transaminase: gabT (NRO40_21955).
(4) 5-Oxopentanoate <=> Glutarate. 5-Oxopentanoate + NAD+ + H2O <=> Glutarate + NADH + H+ (R02401, EC 1.2.1.20). Catalysed by succinate-semialdehyde dehydrogenase / glutarate-semialdehyde dehydrogenase: NRO40_01590, NRO40_18275.
(5) Glutarate + 2-Oxoglutarate <=> (S)-2-Hydroxyglutarate + Succinate. Reaction R12216. No gene is listed for this step.
(6) (S)-2-Hydroxyglutarate <=> 2-Oxoglutarate. (S)-2-Hydroxyglutarate + Quinone <=> 2-Oxoglutarate + Hydroquinone (R12217, EC 1.1.5.13). Catalysed by (S)-2-hydroxyglutarate dehydrogenase: lhgO (NRO40_14030).
(7) From the product of step 4: Glutarate <=> Glutaryl-CoA. Reaction R13035. No gene is listed for this step.
(8) Glutaryl-CoA <=> Crotonoyl-CoA. Glutaryl-CoA + Electron-transferring flavoprotein <=> Crotonoyl-CoA + Reduced electron-transferring flavoprotein + CO2 (R02488, EC 1.3.8.6). Catalysed by glutaryl-CoA dehydrogenase: NRO40_05505.
(9) Crotonoyl-CoA <=> (S)-3-Hydroxybutanoyl-CoA. (S)-3-Hydroxybutanoyl-CoA <=> Crotonoyl-CoA + H2O (R03026, EC 4.2.1.17). Catalysed by enoyl-CoA hydratase: NRO40_21060; 3-hydroxyacyl-CoA dehydrogenase / enoyl-CoA hydratase / 3-hydroxybutyryl-CoA epimerase: NRO40_25250.
(10) (S)-3-Hydroxybutanoyl-CoA <=> Acetoacetyl-CoA. (S)-3-Hydroxybutanoyl-CoA + NAD+ <=> Acetoacetyl-CoA + NADH + H+ (R01975, EC 1.1.1.35). Catalysed by 3-hydroxyacyl-CoA dehydrogenase / enoyl-CoA hydratase / 3-hydroxybutyryl-CoA epimerase: NRO40_25250.
(11) Acetoacetyl-CoA <=> Acetyl-CoA. 2 Acetyl-CoA <=> CoA + Acetoacetyl-CoA (R00238, EC 2.3.1.16, 2.3.1.9). Catalysed by acetyl-CoA C-acetyltransferase: NRO40_11795, NRO40_20800, NRO40_25245; acetyl-CoA acyltransferase: NRO40_23525.

Reaction sequence 9 (genes listed for only part of it)
(1) Phenylacetic acid <=> Phenylacetyl-CoA. ATP + Phenylacetic acid + CoA <=> AMP + Diphosphate + Phenylacetyl-CoA (R02539, EC 6.2.1.30). Catalysed by phenylacetate-CoA ligase: paaF (NRO40_01395).
(2) Phenylacetyl-CoA <=> 2-(1,2-Epoxy-1,2-dihydrophenyl)acetyl-CoA. Phenylacetyl-CoA + Oxygen + NADPH + H+ <=> 2-(1,2-Epoxy-1,2-dihydrophenyl)acetyl-CoA + H2O + NADP+ (R09838, EC 1.14.13.149). Catalysed by ring-1,2-phenylacetyl-CoA epoxidase subunit PaaA: paaA (NRO40_14645); ring-1,2-phenylacetyl-CoA epoxidase subunit PaaB: paaB (NRO40_14650); ring-1,2-phenylacetyl-CoA epoxidase subunit PaaC: paaC (NRO40_14655); ring-1,2-phenylacetyl-CoA epoxidase subunit PaaD: paaJ (NRO40_14660); ring-1,2-phenylacetyl-CoA epoxidase subunit PaaE: NRO40_14665.
(3) 2-(1,2-Epoxy-1,2-dihydrophenyl)acetyl-CoA <=> 2-Oxepin-2(3H)-ylideneacetyl-CoA (R09837, EC 5.3.3.18). Catalysed by 2-(1,2-epoxy-1,2-dihydrophenyl)acetyl-CoA isomerase: NRO40_19615.
(4) 2-Oxepin-2(3H)-ylideneacetyl-CoA <=> 3-Oxo-5,6-dehydrosuberyl-CoA semialdehyde. Reaction R09836. No gene is listed for this step.
(5) 3-Oxo-5,6-dehydrosuberyl-CoA semialdehyde <=> 3-Oxo-5,6-dehydrosuberyl-CoA. Reaction R09820. No gene is listed for this step.
(6) 3-Oxo-5,6-dehydrosuberyl-CoA <=> 5-Carboxy-2-pentenoyl-CoA. 3-Oxo-5,6-dehydrosuberyl-CoA + CoA <=> 5-Carboxy-2-pentenoyl-CoA + Acetyl-CoA (R09839, EC 2.3.1.223). Catalysed by 2-(1,2-epoxy-1,2-dihydrophenyl)acetyl-CoA isomerase: NRO40_19615.
(7) 5-Carboxy-2-pentenoyl-CoA <=> (3S)-3-Hydroxyadipyl-CoA. 5-Carboxy-2-pentenoyl-CoA + H2O <=> (3S)-3-Hydroxyadipyl-CoA (R06942, EC 4.2.1.17). Catalysed by enoyl-CoA hydratase: NRO40_21060; 3-hydroxyacyl-CoA dehydrogenase / enoyl-CoA hydratase / 3-hydroxybutyryl-CoA epimerase: NRO40_25250.
(8) (3S)-3-Hydroxyadipyl-CoA <=> 3-Oxoadipyl-CoA. (3S)-3-Hydroxyadipyl-CoA + NAD+ <=> 3-Oxoadipyl-CoA + NADH + H+ (R06941, EC 1.1.1.157, 1.1.1.35). Catalysed by 3-hydroxybutyryl-CoA dehydrogenase: NRO40_04750, NRO40_14620, NRO40_20730, NRO40_24765; 3-hydroxyacyl-CoA dehydrogenase / enoyl-CoA hydratase / 3-hydroxybutyryl-CoA epimerase: NRO40_25250.
(9) 3-Oxoadipyl-CoA <=> Succinyl-CoA. Succinyl-CoA + Acetyl-CoA <=> CoA + 3-Oxoadipyl-CoA (R00829, EC 2.3.1.16). Catalysed by acetyl-CoA acyltransferase: NRO40_23525.

Reaction sequence 10
(1) 5-Amino-6-(1-D-ribitylamino)uracil <=> 5-Amino-5-(4-hydroxybenzyl)-6-(D-ribitylimino)-5,6-dihydrouracil. 5-Amino-6-(1-D-ribitylamino)uracil + L-Tyrosine + S-Adenosyl-L-methionine <=> 5-Amino-5-(4-hydroxybenzyl)-6-(D-ribitylimino)-5,6-dihydrouracil + Iminoglycine + L-Methionine + 5'-Deoxyadenosine (R12161, EC 2.5.1.147). Catalysed by FO synthase: NRO40_12830.
(2) 5-Amino-5-(4-hydroxybenzyl)-6-(D-ribitylimino)-5,6-dihydrouracil <=> 7,8-Didemethyl-8-hydroxy-5-deazariboflavin. 5-Amino-5-(4-hydroxybenzyl)-6-(D-ribitylimino)-5,6-dihydrouracil + S-Adenosyl-L-methionine <=> 7,8-Didemethyl-8-hydroxy-5-deazariboflavin + Ammonia + L-Methionine + 5'-Deoxyadenosine (R12162, EC 4.3.1.32). Catalysed by FO synthase: NRO40_12830.
(3) New starting compound: (2S)-2-Phospholactate <=> (2S)-Lactyl-2-diphospho-5'-guanosine. (2S)-2-Phospholactate + GTP <=> (2S)-Lactyl-2-diphospho-5'-guanosine + Diphosphate (R09397, EC 2.7.7.68). Catalysed by 2-phospho-L-lactate/phosphoenolpyruvate guanylyltransferase: cofC (NRO40_21530).
(4) (2S)-Lactyl-2-diphospho-5'-guanosine + 7,8-Didemethyl-8-hydroxy-5-deazariboflavin <=> Coenzyme F420-0. 7,8-Didemethyl-8-hydroxy-5-deazariboflavin + (2S)-Lactyl-2-diphospho-5'-guanosine <=> Coenzyme F420-0 + GMP (R09398, EC 2.7.8.28). Catalysed by LPPG:FO 2-phospho-L-lactate transferase: cofD (NRO40_11410).
(5) Coenzyme F420-0 <=> Coenzyme F420-1. Coenzyme F420-0 + GTP + L-Glutamate <=> Coenzyme F420-1 + GDP + Orthophosphate (R09399, EC 6.3.2.31). Catalysed by dehydro coenzyme F420 reductase / coenzyme F420-0:L-glutamate ligase / coenzyme F420-1:gamma-L-glutamate ligase: NRO40_11415.
(6) Coenzyme F420-1 <=> Coenzyme F420. Coenzyme F420-1 + GTP + L-Glutamate <=> Coenzyme F420 + GDP + Orthophosphate (R09400, EC 6.3.2.34). Catalysed by dehydro coenzyme F420 reductase / coenzyme F420-0:L-glutamate ligase / coenzyme F420-1:gamma-L-glutamate ligase: NRO40_11415.

Reaction sequence 11 (genes listed for only part of it)
(1) D-Gluconic acid <=> 2-Dehydro-3-deoxy-D-gluconate. Reaction R01538. No gene is listed for this step.
(2) 2-Dehydro-3-deoxy-D-gluconate <=> 2-Dehydro-3-deoxy-6-phospho-D-gluconate. ATP + 2-Dehydro-3-deoxy-D-gluconate <=> ADP + 2-Dehydro-3-deoxy-6-phospho-D-gluconate (R01541, EC 2.7.1.45). Catalysed by 2-dehydro-3-deoxygluconokinase: NRO40_19125.
(3) 2-Dehydro-3-deoxy-6-phospho-D-gluconate <=> D-Glyceraldehyde 3-phosphate + Pyruvate (R05605, EC 4.1.2.14). Catalysed by 2-dehydro-3-deoxyphosphogluconate aldolase / (4S)-4-hydroxy-2-oxoglutarate aldolase: eda (NRO40_07950).
(4) D-Glyceraldehyde 3-phosphate <=> 3-Phospho-D-glyceroyl phosphate. Reaction R01061 (gap, NRO40_02475), as in step 3 of reaction sequence 7.
(5) 3-Phospho-D-glyceroyl phosphate <=> 3-Phospho-D-glycerate. Reaction R01512 (NRO40_06455), as in step 2 of reaction sequence 7.

Reaction sequence 12
(1) Nitrate <=> Nitrite. Nitrite + Acceptor + H2O <=> Nitrate + Reduced acceptor (R00798, EC 1.7.99.-). Catalysed by assimilatory nitrate reductase electron transfer subunit: NRO40_08980; assimilatory nitrate reductase catalytic subunit: NRO40_08940.
(2) Nitrite <=> Ammonia. Ammonia + 3 NAD+ + 2 H2O <=> Nitrite + 3 NADH + 3 H+ (R00787, EC 1.7.1.15). Catalysed by nitrite reductase (NADH) large subunit: nirB (NRO40_08985); nitrite reductase (NADH) small subunit: nirD (NRO40_08990).

Further reactions
* Acetyl-CoA <=> Malonyl-CoA. ATP + Acetyl-CoA + HCO3- <=> ADP + Orthophosphate + Malonyl-CoA (R00742, EC 6.4.1.2). Catalysed by acetyl-CoA/propionyl-CoA/long-chain acyl-CoA carboxylase, biotin carboxylase, biotin carboxyl carrier protein: NRO40_18900.
* 3-Hydroxypropionyl-CoA <=> Propenoyl-CoA. 3-Hydroxypropionyl-CoA <=> Propenoyl-CoA + H2O (R03045, EC 4.2.1.17). Catalysed by enoyl-CoA hydratase: NRO40_21060; 3-hydroxyacyl-CoA dehydrogenase / enoyl-CoA hydratase / 3-hydroxybutyryl-CoA epimerase: NRO40_25250.
* Propanoyl-CoA <=> (S)-Methylmalonyl-CoA. ATP + Propanoyl-CoA + HCO3- <=> ADP + Orthophosphate + (S)-Methylmalonyl-CoA (R01859, EC 6.4.1.3). Catalysed by acetyl-CoA/propionyl-CoA/long-chain acyl-CoA carboxylase, biotin carboxylase, biotin carboxyl carrier protein: NRO40_18900; propionyl-CoA/long-chain acyl-CoA carboxylase carboxyl transferase subunit: NRO40_18935; acyl-CoA carboxylase epsilon subunit: NRO40_18930.
* (S)-Methylmalonyl-CoA <=> (R)-Methylmalonyl-CoA. (R)-Methylmalonyl-CoA <=> (S)-Methylmalonyl-CoA (R02765, EC 5.1.99.1). Catalysed by methylmalonyl-CoA/ethylmalonyl-CoA epimerase: mce (NRO40_20795).
* (R)-Methylmalonyl-CoA <=> Succinyl-CoA (R00833, EC 5.4.99.2). Catalysed by methylmalonyl-CoA mutase, N-terminal domain: NRO40_18680.
* (2S)-Ethylmalonyl-CoA <=> (2R)-Ethylmalonyl-CoA (R09979, EC 5.1.99.1). Catalysed by methylmalonyl-CoA/ethylmalonyl-CoA epimerase: mce.
* (2R)-Ethylmalonyl-CoA <=> (2S)-Methylsuccinyl-CoA (R09292, EC 5.4.99.63). Catalysed by ethylmalonyl-CoA mutase: NRO40_24745.
* Oxaloacetate + Acetyl-CoA <=> Citrate. Citrate + CoA <=> Acetyl-CoA + H2O + Oxaloacetate (R00351, EC 2.3.3.1). Catalysed by citrate synthase: NRO40_10065, NRO40_13030.
* Isocitrate <=> Oxalosuccinate. Isocitrate + NADP+ <=> Oxalosuccinate + NADPH + H+ (R01899, EC 1.1.1.42). Catalysed by isocitrate dehydrogenase: NRO40_26595.
* Oxalosuccinate <=> 2-Oxoglutarate. Oxalosuccinate <=> 2-Oxoglutarate + CO2 (R00268, EC 1.1.1.42). Catalysed by isocitrate dehydrogenase: NRO40_26595.
* 2-Oxoglutarate <=> L-Glutamate. L-Glutamate + NADP+ + H2O <=> 2-Oxoglutarate + Ammonia + NADPH + H+ (R00248, EC 1.4.1.13). Catalysed by glutamate synthase (NADPH) large chain: gltB (NRO40_06775); glutamate synthase (NADPH) small chain: NRO40_06770.
* Glycine <=> L-Serine. 5,10-Methylenetetrahydrofolate + Glycine + H2O <=> Tetrahydrofolate + L-Serine (R00945, EC 2.1.2.1). Catalysed by glycine hydroxymethyltransferase: NRO40_18550, NRO40_20645, NRO40_21090.
* D-Glycerate <=> 2-Phospho-D-glycerate. D-Glycerate + ATP <=> 2-Phospho-D-glycerate + ADP (R08572, EC 2.7.1.165). Catalysed by glycerate 2-kinase: NRO40_24710.
* 2-Phospho-D-glycerate <=> Phosphoenolpyruvate. 2-Phospho-D-glycerate <=> Phosphoenolpyruvate + H2O (R00658, EC 4.2.1.11). Catalysed by enolase 1/2/3: eno (NRO40_11870).
* trans-Cinnamate <=> cis-3-(3-Carboxyethenyl)-3,5-cyclohexadiene-1,2-diol. trans-Cinnamate + Oxygen + NADH + H+ <=> cis-3-(3-Carboxyethenyl)-3,5-cyclohexadiene-1,2-diol + NAD+ (R06783, EC 1.14.12.19). Catalysed by 3-phenylpropionate/trans-cinnamate dioxygenase ferredoxin reductase component: NRO40_07165, NRO40_08900; 3-phenylpropionate/trans-cinnamate dioxygenase ferredoxin component: NRO40_06355.
* Acetate <=> Acetyl-CoA. ATP + Acetate + CoA <=> AMP + Diphosphate + Acetyl-CoA (R00235, EC 6.2.1.1). Catalysed by acetyl-CoA synthetase: acs (NRO40_16310), NRO40_24345.
* 10-Formyltetrahydrofolate <=> 5,10-Methenyltetrahydrofolate. 5,10-Methenyltetrahydrofolate + H2O <=> 10-Formyltetrahydrofolate + H+ (R01655, EC 3.5.4.9). Catalysed by methylenetetrahydrofolate dehydrogenase (NADP+) / methenyltetrahydrofolate cyclohydrolase: NRO40_18460, NRO40_27990.
* 5,10-Methenyltetrahydrofolate <=> 5,10-Methylenetetrahydrofolate. 5,10-Methylenetetrahydrofolate + NADP+ <=> 5,10-Methenyltetrahydrofolate + NADPH (R01220, EC 1.5.1.5). Catalysed by methylenetetrahydrofolate dehydrogenase (NADP+) / methenyltetrahydrofolate cyclohydrolase: NRO40_18460, NRO40_27990.
* 5,10-Methylenetetrahydrofolate <=> 5-Methyltetrahydrofolate. 5-Methyltetrahydrofolate + NAD+ <=> 5,10-Methylenetetrahydrofolate + NADH + H+ (R07168, EC 1.5.1.54). Catalysed by methylenetetrahydrofolate reductase (NADH): metF (NRO40_07150).
* (2R)-3-Sulfolactate <=> 3-Sulfopyruvate. (2R)-3-Sulfolactate + NAD+ <=> 3-Sulfopyruvate + NADH + H+ (R07136, EC 1.1.1.37). Catalysed by malate dehydrogenase: NRO40_18475.
* 3-Sulfopyruvate <=> Sulfoacetaldehyde. 3-Sulfopyruvate <=> Sulfoacetaldehyde + CO2 (R05774, EC 4.1.1.79). Catalysed by sulfopyruvate decarboxylase subunit alpha: NRO40_23735; sulfopyruvate decarboxylase subunit beta: NRO40_23740.
* D-Galactonate <=> 2-Dehydro-3-deoxy-D-galactonate. D-Galactonate <=> 2-Dehydro-3-deoxy-D-galactonate + H2O (R03033, EC 4.2.1.6). Catalysed by galactonate dehydratase: NRO40_01465.
* 3-Oxopropanoate <=> Acetyl-CoA. 3-Oxopropanoate + CoA + NAD+ <=> Acetyl-CoA + CO2 + NADH + H+ (R00705, EC 1.2.1.18, 1.2.1.27). Catalysed by malonate-semialdehyde dehydrogenase (acetylating) / methylmalonate-semialdehyde dehydrogenase: NRO40_10045.
* 3-Oxopropanoate <=> Acetyl-CoA. 3-Oxopropanoate + CoA + NADP+ <=> Acetyl-CoA + CO2 + NADPH + H+ (R00706, EC 1.2.1.18). Catalysed by malonate-semialdehyde dehydrogenase (acetylating) / methylmalonate-semialdehyde dehydrogenase: NRO40_10045.
* D-Fructose 6-phosphate <=> D-Fructose 1,6-bisphosphate. ATP + D-Fructose 6-phosphate <=> ADP + D-Fructose 1,6-bisphosphate (R00756, EC 2.7.1.11). Catalysed by ATP-dependent phosphofructokinase / diphosphate-dependent phosphofructokinase: NRO40_03255, NRO40_20915.
* 2-Oxo-2,3-dihydrofuran-5-acetate <=> 3-Oxoadipate. 2-Oxo-2,3-dihydrofuran-5-acetate + H2O <=> 3-Oxoadipate (R02991, EC 3.1.1.24). Catalysed by 3-oxoadipate enol-lactonase / 4-carboxymuconolactone decarboxylase: pcaC (NRO40_24575).
* Thiosulfate <=> Tetrathionate. 2 Thiosulfate + Decylubiquinone <=> Tetrathionate + Decylubiquinol (R07177, EC 1.8.5.2). Catalysed by thiosulfate dehydrogenase (quinone) large subunit: NRO40_18300.
* (Z)-But-2-ene-1,2,3-tricarboxylate <=> (2S,3R)-3-Hydroxybutane-1,2,3-tricarboxylate. (2S,3R)-3-Hydroxybutane-1,2,3-tricarboxylate <=> (Z)-But-2-ene-1,2,3-tricarboxylate + H2O (R04425, EC 4.2.1.99). Catalysed by aconitate hydratase A / 2-methylisocitrate dehydratase: NRO40_23445.
* Acetaldehyde <=> Acetate. Acetaldehyde + NAD+ + H2O <=> Acetate + NADH + H+ (R00710, EC 1.2.1.3). Catalysed by aldehyde dehydrogenase (NAD+): NRO40_05350, NRO40_16695, NRO40_18830.
* Acetate <=> Acetyl-CoA. ATP + Acetate + CoA <=> ADP + Acetyl-CoA + Orthophosphate (R00229, EC 6.2.1.13). Catalysed by acetate---CoA ligase (ADP-forming): NRO40_12935.
* Glycolate <=> Glyoxylate. Glycolate + Oxygen <=> Glyoxylate + Hydrogen peroxide (R00475, EC 1.1.3.15). Catalysed by glycolate dehydrogenase FAD-linked subunit: NRO40_10895.
* Glycolate <=> Glyoxylate. Glycolate + Acceptor <=> Glyoxylate + Reduced acceptor (R00476, EC 1.1.99.14). Catalysed by glycolate dehydrogenase FAD-linked subunit: NRO40_10895.
* Fumarate + Acetoacetate <=> 4-Fumarylacetoacetate. Acetoacetate + Fumarate <=> 4-Fumarylacetoacetate + H2O (R01364, EC 3.7.1.2). Catalysed by fumarylacetoacetase: fahA (NRO40_17625).
* (S)-Malate <=> Glyoxylate. (S)-Malate + CoA <=> Acetyl-CoA + H2O + Glyoxylate (R00472, EC 2.3.3.9). Catalysed by malate synthase: aceB (NRO40_24430).
* Pyruvate <=> Phosphoenolpyruvate. ATP + Pyruvate <=> ADP + Phosphoenolpyruvate (R00200, EC 2.7.1.40). Catalysed by pyruvate kinase: pyk (NRO40_06715), pyk (NRO40_20900).
* Phosphoenolpyruvate <=> 3-Phosphonopyruvate (R00661, EC 5.4.2.9). Catalysed by phosphoenolpyruvate phosphomutase: NRO40_23745.
* Phosphoenolpyruvate <=> Enolpyruvoyl-2-diphospho-5'-guanosine. Phosphoenolpyruvate + GTP <=> Enolpyruvoyl-2-diphospho-5'-guanosine + Diphosphate (R12646, EC 2.7.7.105). Catalysed by 2-phospho-L-lactate/phosphoenolpyruvate guanylyltransferase: cofC.
* Enolpyruvoyl-2-diphospho-5'-guanosine + 7,8-Didemethyl-8-hydroxy-5-deazariboflavin <=> Dehydro coenzyme F420-0. Enolpyruvoyl-2-diphospho-5'-guanosine + 7,8-Didemethyl-8-hydroxy-5-deazariboflavin <=> GMP + Dehydro coenzyme F420-0 (R12648, EC 2.7.8.28). Catalysed by LPPG:FO 2-phospho-L-lactate transferase: cofD.
* Dehydro coenzyme F420-0 <=> Coenzyme F420-0. Coenzyme F420-0 + FMN <=> Dehydro coenzyme F420-0 + Reduced FMN (R12720, EC 1.3.8.17). Catalysed by dehydro coenzyme F420 reductase / coenzyme F420-0:L-glutamate ligase / coenzyme F420-1:gamma-L-glutamate ligase: NRO40_11415.
* Pyruvate <=> Acetyl-CoA. Pyruvate + CoA + NAD+ <=> Acetyl-CoA + CO2 + NADH + H+ (R00209, EC 1.2.1.104). Catalysed by pyruvate dehydrogenase E1 component: aceE (NRO40_07535), aceE (NRO40_08585); dihydrolipoyl dehydrogenase: lpdA (NRO40_07520), lpdA (NRO40_15235); pyruvate dehydrogenase E2 component (dihydrolipoyllysine-residue acetyltransferase): sucB (NRO40_07525).
* Succinate semialdehyde <=> Succinate. Succinate semialdehyde + NAD+ + H2O <=> Succinate + NADH + H+ (R00713, EC 1.2.1.16). Catalysed by succinate-semialdehyde dehydrogenase / glutarate-semialdehyde dehydrogenase: NRO40_01590, NRO40_18275.
* Succinate semialdehyde <=> Succinate. Succinate semialdehyde + NADP+ + H2O <=> Succinate + NADPH + H+ (R00714, EC 1.2.1.16, 1.2.1.79). Catalysed by succinate-semialdehyde dehydrogenase / glutarate-semialdehyde dehydrogenase: NRO40_01590, NRO40_18275.
* (S)-3-Hydroxybutanoyl-CoA <=> Acetoacetyl-CoA. (S)-3-Hydroxybutanoyl-CoA + NADP+ <=> Acetoacetyl-CoA + NADPH + H+ (R01976, EC 1.1.1.157). Catalysed by 3-hydroxybutyryl-CoA dehydrogenase: NRO40_04750, NRO40_14620, NRO40_20730, NRO40_24765.
* Oxaloacetate <=> Phosphoenolpyruvate. GTP + Oxaloacetate <=> GDP + Phosphoenolpyruvate + CO2 (R00431, EC 4.1.1.32). Catalysed by phosphoenolpyruvate carboxykinase (GTP): NRO40_19090.
* Oxaloacetate <=> Phosphoenolpyruvate. ITP + Oxaloacetate <=> IDP + Phosphoenolpyruvate + CO2 (R00726, EC 4.1.1.32). Catalysed by phosphoenolpyruvate carboxykinase (GTP): NRO40_19090.
* Adipate semialdehyde <=> Adipate. Adipate semialdehyde + NADP+ + H2O <=> Adipate + NADPH + H+ (R05099, EC 1.2.1.4). Catalysed by NADP-dependent aldehyde dehydrogenase: NRO40_06140.
* L-Glutamate <=> L-Glutamine. 2 L-Glutamate + NADP+ <=> L-Glutamine + 2-Oxoglutarate + NADPH + H+ (R00114, EC 1.4.1.13). Catalysed by glutamate synthase (NADPH) large chain: gltB; glutamate synthase (NADPH) small chain: NRO40_06770.
* L-Glutamate <=> 2-Oxoglutarate. L-Glutamate + NAD+ + H2O <=> 2-Oxoglutarate + Ammonia + NADH + H+ (R00243, EC 1.4.1.2). Catalysed by glutamate dehydrogenase: NRO40_11220.

This pathway is Microbial metabolism in diverse environments - Streptomyces changanensis.
KEGG pathway schg01120
Class: Pathway map
